Taurine and hypotaurine metabolism in Bifidobacterium longum subsp. infantis (strain ATCC 15697 / DSM 20088 / JCM 1222 / NCTC 11817 / S12)
Subsystem of Path2Models BMID000000142641, a genome-scale metabolic model of Bifidobacterium longum subsp. infantis (strain ATCC 15697 / DSM 20088 / JCM 1222 / NCTC 11817 / S12). It holds 4 reactions and 8 genes.
The model assigns no subsystems; reactions are grouped by the KEGG pathway of their KEGG reaction, so a group may be only a fragment of its pathway. Arrows are two-way because the pipeline did not curate directions.

1. acetyl-CoA:phosphate acetyltransferase, EC 2.3.1.8
   CoA + acetyl phosphate(2-) <-> acetyl-CoA(4-) + phosphate  (intracellular)
   Genes: BLIJ_1791
   KEGG R00230

2. ATP:acetate phosphotransferase, EC 2.7.2.1, 2.7.2.15
   acetyl phosphate(2-) + ADP <-> acetate + ATP  (intracellular)
   Genes: BLIJ_1792
   KEGG R00315

3. L-glutamate:NAD+ oxidoreductase (deaminating), EC 1.4.1.2, 1.4.1.3, 1.4.1.4
   H2O + NAD(+) + L-glutamate <-> H(+) + NADH(2-) + NH4(+) + 2-oxoglutarate  (intracellular)
   Genes: BLIJ_0011 or BLIJ_0495 or BLIJ_1484 or BLIJ_1530 or BLIJ_1531
   KEGG R00243

4. L-Alanine:NAD+ oxidoreductase (deaminating), EC 1.4.1.1
   H2O + L-alanine zwitterion + NAD(+) <-> H(+) + NADH(2-) + NH4(+) + pyruvate  (intracellular)
   Genes: BLIJ_1116
   KEGG R00396